Vitamin B6 metabolism - Mycobacterium tuberculosis KZN 1435
KEGG pathway mtb00750
Organism: Mycobacterium tuberculosis KZN 1435 (Prokaryotes > Bacteria > Actinomycetota > Mycobacterium)
Genes are placed on KEGG's reference pathway by orthology. The organism may not use every step.
Class: Metabolism > Metabolism of cofactors and vitamins

[Reactions]
2-Oxo-3-hydroxy-4-phosphobutanoate <=> O-Phospho-4-hydroxy-L-threonine. O-Phospho-4-hydroxy-L-threonine + 2-Oxoglutarate <=> 2-Oxo-3-hydroxy-4-phosphobutanoate + L-Glutamate (R05085, EC 2.6.1.52). Catalysed by phosphoserine aminotransferase: TBMG_03106.
Pyridoxine phosphate => Pyridoxal phosphate. Pyridoxine phosphate + Oxygen <=> Hydrogen peroxide + Pyridoxal phosphate (R00278, EC 1.4.3.5). Catalysed by pyridoxamine 5'-phosphate oxidase: TBMG_01364.
D-Ribose 5-phosphate + D-Glyceraldehyde 3-phosphate + L-Glutamine => Pyridoxal phosphate. D-Ribose 5-phosphate + D-Glyceraldehyde 3-phosphate + L-Glutamine <=> Pyridoxal phosphate + L-Glutamate + 3 H2O + Orthophosphate (R10089, EC 4.3.3.6). Catalysed by pyridoxal 5'-phosphate synthase pdxS subunit: TBMG_01365; pyridoxal 5'-phosphate synthase pdxT subunit: TBMG_01367.
O-Phospho-4-hydroxy-L-threonine => 4-Hydroxy-L-threonine. O-Phospho-4-hydroxy-L-threonine + H2O <=> 4-Hydroxy-L-threonine + Orthophosphate (R05086, EC 4.2.3.1). Catalysed by threonine synthase: TBMG_02685.
Pyridoxine <=> Pyridoxal. Pyridoxine + Oxygen <=> Pyridoxal + Hydrogen peroxide (R01711, EC 1.4.3.5). Catalysed by pyridoxamine 5'-phosphate oxidase: TBMG_01364.
Pyridoxamine phosphate => Pyridoxal phosphate. Pyridoxamine phosphate + H2O + Oxygen <=> Pyridoxal phosphate + Ammonia + Hydrogen peroxide (R00277, EC 1.4.3.5). Catalysed by pyridoxamine 5'-phosphate oxidase: TBMG_01364.
Pyridoxamine <=> Pyridoxal. Pyridoxamine + H2O + Oxygen <=> Pyridoxal + Ammonia + Hydrogen peroxide (R01710, EC 1.4.3.5). Catalysed by pyridoxamine 5'-phosphate oxidase: TBMG_01364.

[Modules complete in this genome]
Pyridoxal phosphate biosynthesis, R5P + glyceraldehyde-3P + glutamine => pyridoxal-P (M00916)
